Cardiolipin Biosynthesis CL(10:0/14:0/i-19:0/a-25:0) (SMP0177769, PW179461)

Organism: Homo sapiens
Category: Metabolic

Summary
Cardiolipin (CL) is an important component of the inner mitochondrial membrane where it constitutes about 20% of the total lipid composition. It is essential for the optimal function of numerous enzymes that are involved in mitochondrial energy metabolism (Wikipedia). Cardiolipin biosynthesis occurs mainly in the mitochondria, but there also exists an alternative synthesis route for CDP-diacylglycerol that takes place in the endoplasmic reticulum. This second route may supplement this pathway. All membrane-localized enzymes are coloured dark green in the image. First, dihydroxyacetone phosphate (or glycerone phosphate) from glycolysis is used by the cytosolic enzyme glycerol-3-phosphate dehydrogenase [NAD(+)] to synthesize sn-glycerol 3-phosphate. Second, the mitochondrial outer membrane enzyme glycerol-3-phosphate acyltransferase esterifies an acyl-group to the sn-1 position of sn-glycerol 3-phosphate to form 1-acyl-sn-glycerol 3-phosphate (lysophosphatidic acid or LPA). Third, the enzyme 1-acyl-sn-glycerol-3-phosphate acyltransferase converts LPA into phosphatidic acid (PA or 1,2-diacyl-sn-glycerol 3-phosphate) by esterifying an acyl-group to the sn-2 position of the glycerol backbone. PA is then transferred to the inner mitochondrial membrane to continue cardiolipin synthesis. Fourth, magnesium-dependent phosphatidate cytidylyltransferase catalyzes the conversion of PA into CDP-diacylglycerol. Fifth, CDP-diacylglycerol--glycerol-3-phosphate 3-phosphatidyltransferase synthesizes phosphatidylglycerophosphate (PGP). Sixth, phosphatidylglycerophosphatase and protein-tyrosine phosphatase dephosphorylates PGP to form phosphatidylglycerol (PG). Last, cardiolipin synthase catalyzes the synthesis of cardiolipin by transferring a phosphatidyl group from a second CDP-diacylglycerol to PG. It requires a divalent metal cation cofactor.

Proteins
Glycerol-3-phosphate dehydrogenase [NAD(+)], cytoplasmic (GPD1, P21695); 1-Acyl-sn-glycerol-3-phosphate acyltransferase epsilon (AGPAT5, Q9NUQ2); Phosphatidate cytidylyltransferase 2 (CDS2, O95674); CDP-diacylglycerol--glycerol-3-phosphate 3-phosphatidyltransferase, mitochondrial (PGS1, Q32NB8); Phosphatidylglycerophosphatase and protein-tyrosine phosphatase 1 (PTPMT1, Q8WUK0); Cardiolipin synthase (CRLS1, Q9UJA2); Glycerol-3-phosphate acyltransferase

Genes in the diagram
GPAM

Metabolites
CDP-DG(10:0/14:0); CDP-DG(i-19:0/a-25:0); Coenzyme A; Cytidine monophosphate; Cytidine triphosphate; Decanoyl-CoA; Dihydroxyacetone phosphate; Glycerol 3-phosphate; Hydrogen Ion; LysoPA(10:0/0:0); NAD; NADH; PA(10:0/14:0); PG(16:0/16:0); PGP(10:0/14:0); Phosphate; Pyrophosphate; Tetradecanoyl-CoA ; Water

Reactions among these elements
1. Dihydroxyacetone phosphate + NADH => Glycerol 3-phosphate + NAD; catalysed by Glycerol-3-phosphate dehydrogenase [NAD(+)], cytoplasmic (GPD1)
2. Decanoyl-CoA + Glycerol 3-phosphate => Coenzyme A + LysoPA(10:0/0:0); catalysed by Glycerol-3-phosphate acyltransferase (GPAM), glycerol-3-phosphate acyltransferase
3. LysoPA(10:0/0:0) + Tetradecanoyl-CoA  => Coenzyme A + PA(10:0/14:0); catalysed by 1-Acyl-sn-glycerol-3-phosphate acyltransferase epsilon

References
PMID 16678169, PMID 21173190, PMID 22409430, PMID 18238778, PMID 16460752, PMID 24549054, PMID 7772607, PMID 14702039, PMID 17974005